# Cardiolipin Biosynthesis CL(i-12:0/i-19:0/a-15:0/i-20:0)[rac] (SMP0524780)

Organism: Mus musculus
Category: Metabolite Pathway / Metabolic

## Summary
Cardiolipin (CL) is an important component of the inner mitochondrial membrane where it constitutes about 20% of the total lipid composition. It is essential for the optimal function of numerous enzymes that are involved in mitochondrial energy metabolism (Wikipedia). Cardiolipin biosynthesis occurs mainly in the mitochondria, but there also exists an alternative synthesis route for CDP-diacylglycerol that takes place in the endoplasmic reticulum. This second route may supplement this pathway. All membrane-localized enzymes are coloured dark green in the image. First, dihydroxyacetone phosphate (or glycerone phosphate) from glycolysis is used by the cytosolic enzyme glycerol-3-phosphate dehydrogenase [NAD(+)] to synthesize sn-glycerol 3-phosphate. Second, the mitochondrial outer membrane enzyme glycerol-3-phosphate acyltransferase esterifies an acyl-group to the sn-1 position of sn-glycerol 3-phosphate to form 1-acyl-sn-glycerol 3-phosphate (lysophosphatidic acid or LPA). Third, the enzyme 1-acyl-sn-glycerol-3-phosphate acyltransferase converts LPA into phosphatidic acid (PA or 1,2-diacyl-sn-glycerol 3-phosphate) by esterifying an acyl-group to the sn-2 position of the glycerol backbone. PA is then transferred to the inner mitochondrial membrane to continue cardiolipin synthesis. Fourth, magnesium-dependent phosphatidate cytidylyltransferase catalyzes the conversion of PA into CDP-diacylglycerol. Fifth, CDP-diacylglycerol--glycerol-3-phosphate 3-phosphatidyltransferase synthesizes phosphatidylglycerophosphate (PGP). Sixth, phosphatidylglycerophosphatase and protein-tyrosine phosphatase dephosphorylates PGP to form phosphatidylglycerol (PG). Last, cardiolipin synthase catalyzes the synthesis of cardiolipin by transferring a phosphatidyl group from a second CDP-diacylglycerol to PG. It requires a divalent metal cation cofactor.

## References
PMID 3027100, PMID 3755721, PMID 3015943, PMID 1721057, PMID 16682971, PMID 16141072